One subsystem of Leptolyngbya_sp.O-77 (paromita98/RECONSTRUCTION-OF-GENOME-SCALE-METABOLIC-MODEL), a genome-scale metabolic model of an organism or community that the file does not name: 5 reactions and 1 gene.

1. ATP:cob(I)yrinic acid-a,c-diamide Cobeta-adenosyltransferase, EC 2.5.1.17
   ATP + Cob(I)yrinate diamide ⇌ Triphosphate + Adenosyl cobyrinate diamide  (cytosol)
   Genes: NZ_AP017367_1_3957801_3957199

2. ATP:cobinamide Cobeta-adenosyltransferase, EC 2.5.1.17
   ATP + Cobinamide ⇌ Triphosphate + Adenosyl cobinamide  (cytosol)
   Genes: NZ_AP017367_1_3957801_3957199

3. ATP:cob(I)alamin Co-beta-adenosyltransferase, EC 2.5.1.17
   ATP + Cbl ⇌ Triphosphate + Calomide  (cytosol)
   Genes: NZ_AP017367_1_3957801_3957199

4. Adenosyl cobinamide phosphate guanyltransferase, EC 2.7.7.62
   GTP + Adenosyl cobinamide phosphate ⇌ PPi + Adenosylcobinamide-GDP  (cytosol)

5. cob(I)alamin adenosyltransferase, EC 2.5.1.17
   H2O + ATP + Cbl → PPi + Phosphate + H+ + Calomide  (cytosol)
   Genes: NZ_AP017367_1_3957801_3957199

Subsystem: adenosylcobinamide-GDP salvage from cobinamide I